Sphingolipid metabolism in Escherichia coli DEC12A
Subsystem of AGORA2 Escherichia coli DEC12A, a genome-scale metabolic model of Escherichia coli DEC12A, version 2.01. It holds 10 reactions and 6 genes.

1. N-Acetyl-D-galactosaminyl-(N-acetylneuraminyl)-D-galactosyl-D-glucosylceramide Hydrolase (AGAGGCERH)
   N-Acetyl-D-galactosaminyl-1,4-beta-N-acetylneuraminyl-2,3-alpha-D- galactosyl-1,4-beta-D-glucosylceramide + Water <-> N-acetylneuraminate + GA2  (cytosol)
   Genes: WP_000871517.1

2. (N-Acetylneuraminyl)-D-galactosyl-D-glucosylceramide hydrolase (DGALGCH)
   beta-D-Galactosyl-1,4-beta-D-glucosylceramide + N-acetylneuraminate <-> alpha-N-acetylneuraminosyl-(2->3)-beta-D-galactosyl-(1->4)-beta-D-glucosylceramide(1-) + Water  (cytosol)
   Genes: WP_000871517.1

3. beta-D-Galactosyl-1,4-beta-D-glucosylceramide galactohydrolase (BGBGCGH)
   beta-D-Galactosyl-1,4-beta-D-glucosylceramide + Water <-> D-Galactose + D-glucosyl-N-acylsphingosine  (cytosol)
   Genes: BE86_RS22600

4. beta-D-Galactosyl-1,4-beta-D-glucosylceramide galactohydrolase (BGSLGCGH)
   beta-D-Galactosyl-1,4-beta-D-glucosylceramide + Water <-> beta D-Galactose + D-glucosyl-N-acylsphingosine  (cytosol)
   Genes: BE86_RS22600

5. Sialidase, Cytosol (Neu2) (NEU21)
   N-acetylneuraminosyl-D-galactosyl-N-acetyl-D-galactosaminyl-(N-acetylneuraminosyl)-D-galactosyl-D-glucosylceramide dianion + Water -> N-acetylneuraminate + ganglioside GM1  (cytosol)
   Genes: WP_000871517.1

6. Serine C-Palmitoyltransferase (SERPT), EC 2.3.1.50
   proton + Palmitoyl-CoA (n-C16:0CoA) + L-serine -> (2S)-1-hydroxy-3-oxooctadecan-2-aminium + Carbon dioxide + Coenzyme A  (cytosol)
   Genes: WP_000184821.1

7. S-Adenosyl-L-Methionine:Methylethanolamine Phosphate N-Methyltransferase (r0788), EC 2.1.1.103
   N-methylethanolaminium phosphate(1-) + S-Adenosyl-L-methionine <-> Phosphodimethylethanolamine + S-Adenosyl-L-homocysteine + 2 proton  (cytosol)
   Genes: WP_000139029.1

8. S-Adenosyl-L-Methionine:Phosphodimethylethanolamine N-Methyltransferase (r0789), EC 2.1.1.103
   Phosphodimethylethanolamine + S-Adenosyl-L-methionine <-> S-Adenosyl-L-homocysteine + choline phosphate(1-)  (cytosol)
   Genes: WP_000139029.1

9. Sphingomyelin Phosphodiesterase (HMR_0795), EC 3.1.4.12
   Water + sphingomyelin betaine -> choline phosphate(1-) + N-acylsphingosine + proton  (cytosol)
   Genes: BE86_RS01975

10. Sphingomyelin Synthase (Homo Sapiens) (SMS)
   N-acylsphingosine + Phosphatidylcholine -> diglyceride + sphingomyelin betaine  (cytosol)
   Genes: WP_000461661.1

Genes: WP_000871517.1, BE86_RS22600, BE86_RS01975, WP_000184821.1, WP_000461661.1, WP_000139029.1